# Cardiolipin Biosynthesis CL(i-13:0/i-14:0/a-25:0/i-20:0) (SMP0057643, PW058568)

Organism: Homo sapiens
Category: Disease

## Summary
Cardiolipin (CL) is an important component of the inner mitochondrial membrane where it constitutes about 20% of the total lipid composition. It is essential for the optimal function of numerous enzymes that are involved in mitochondrial energy metabolism. (Wikipedia) Cardiolipin biosynthesis occurs mainly in the mitochondria, but there also exists an alternative synthesis route for CDP-diacylglycerol that takes place in the endoplasmic reticulum. This second route may supplement this pathway. All membrane-localized enzymes are coloured dark green in the image. First, dihydroxyacetone phosphate (or glycerone phosphate) from glycolysis is used by the cytosolic enzyme glycerol-3-phosphate dehydrogenase [NAD(+)] to synthesize sn-glycerol 3-phosphate. Second, the mitochondrial outer membrane enzyme glycerol-3-phosphate acyltransferase esterifies an acyl-group to the sn-1 position of sn-glycerol 3-phosphate to form 1-acyl-sn-glycerol 3-phosphate (lysophosphatidic acid or LPA). Third, the enzyme 1-acyl-sn-glycerol-3-phosphate acyltransferase converts LPA into phosphatidic acid (PA or 1,2-diacyl-sn-glycerol 3-phosphate) by esterifying an acyl-group to the sn-2 position of the glycerol backbone. PA is then transferred to the inner mitochondrial membrane to continue cardiolipin synthesis. Fourth, magnesium-dependent phosphatidate cytidylyltransferase catalyzes the conversion of PA into CDP-diacylglycerol. Fifth, CDP-diacylglycerol--glycerol-3-phosphate 3-phosphatidyltransferase synthesizes phosphatidylglycerophosphate (PGP). Sixth, phosphatidylglycerophosphatase and protein-tyrosine phosphatase dephosphorylates PGP to form phosphatidylglycerol (PG). Last, cardiolipin synthase catalyzes the synthesis of cardiolipin by transferring a phosphatidyl group from a second CDP-diacylglycerol to PG. It requires a divalent metal cation cofactor. Newly synthesized cardiolipins undergo remodeling, a process carried out by the enzyme tafazzin. A mutated tafazzin gene disrupts this post-synthetic remodeling and causes Barth syndrome (BTHS), an X-linked human disease (PMID: 16973164). BTHS patients seem to lack acyl specificity and consequently, many potential cardiolipin species can exist (PMID: 16226238).

## Reactions
1. NADH + Dihydroxyacetone phosphate + Hydrogen Ion => NAD + Glycerol 3-phosphate; catalysed by Glycerol-3-phosphate dehydrogenase [NAD(+)], cytoplasmic (GPD1)
2. Isotridecanoyl-CoA + Glycerol 3-phosphate => Coenzyme A + LPA(i-13:0/0:0); catalysed by Glycerol-3-phosphate acyltransferase 1, mitochondrial (GPAM)
3. LPA(i-13:0/0:0) + Isotetradecanoyl-CoA => Coenzyme A + PA(i-13:0/i-14:0); catalysed by 1-acyl-sn-glycerol-3-phosphate acyltransferase epsilon (AGPAT5)
4. Cytidine triphosphate + PA(i-13:0/i-14:0) => CDP-DG(i-13:0/i-14:0) + Pyrophosphate; catalysed by Phosphatidate cytidylyltransferase 2 (CDS2); EC 2.7.7.41
5. CDP-DG(i-13:0/i-14:0) + Glycerol 3-phosphate => Cytidine monophosphate + PGP(i-13:0/i-14:0); catalysed by CDP-diacylglycerol--glycerol-3-phosphate 3-phosphatidyltransferase, mitochondrial (PGS1); EC 2.7.8.5
6. Water + PGP(i-13:0/i-14:0) => Phosphate + PG(i-13:0/i-14:0); catalysed by Phosphatidylglycerophosphatase and protein-tyrosine phosphatase 1 (PTPMT1)
7. CDP-DG(a-25:0/i-20:0) + PG(i-13:0/i-14:0) => CL(i-13:0/i-14:0/a-25:0/i-20:0) + Cytidine monophosphate; catalysed by Cardiolipin synthase (CRLS1)

## Linked pathways
Glycolysis via Dihydroxyacetone phosphate

## Proteins
Phosphatidate cytidylyltransferase 2 (CDS2, O95674); Cardiolipin synthase (CRLS1, Q9UJA2); CDP-diacylglycerol--glycerol-3-phosphate 3-phosphatidyltransferase, mitochondrial (PGS1, Q32NB8); Glycerol-3-phosphate acyltransferase 1, mitochondrial (GPAM, Q9HCL2); Glycerol-3-phosphate dehydrogenase [NAD(+)], cytoplasmic (GPD1, P21695); Phosphatidylglycerophosphatase and protein-tyrosine phosphatase 1 (PTPMT1, Q8WUK0); 1-acyl-sn-glycerol-3-phosphate acyltransferase epsilon (AGPAT5, Q9NUQ2)

## Metabolites
CDP-DG(a-25:0/i-20:0); CDP-DG(i-13:0/i-14:0); CL(i-13:0/i-14:0/a-25:0/i-20:0); Coenzyme A; Cytidine monophosphate; Cytidine triphosphate; Dihydroxyacetone phosphate; Glycerol 3-phosphate; Hydrogen Ion; Isotetradecanoyl-CoA; Isotridecanoyl-CoA; LPA(i-13:0/0:0); NAD; NADH; PA(i-13:0/i-14:0); PG(i-13:0/i-14:0); PGP(i-13:0/i-14:0); Phosphate; Pyrophosphate; Water

## References
PMID 16678169, PMID 21173190, PMID 22409430, PMID 18238778, PMID 16460752, PMID 24549054, PMID 7772607, PMID 14702039, PMID 17974005